# Cardiolipin Biosynthesis CL(22:5(4Z,7Z,10Z,13Z,16Z)/22:5(7Z,10Z,13Z,16Z,19Z)/22:5(4Z,7Z,10Z,13Z,16Z)/20:3(11Z,14Z,17Z)) (SMP0255328)

Organism: Homo sapiens
Category: Metabolite Pathway / Metabolic

## Description
Cardiolipin (CL) is an important component of the inner mitochondrial membrane where it constitutes about 20% of the total lipid composition. It is essential for the optimal function of numerous enzymes that are involved in mitochondrial energy metabolism (Wikipedia). Cardiolipin biosynthesis occurs mainly in the mitochondria, but there also exists an alternative synthesis route for CDP-diacylglycerol that takes place in the endoplasmic reticulum. This second route may supplement this pathway. All membrane-localized enzymes are coloured dark green in the image. First, dihydroxyacetone phosphate (or glycerone phosphate) from glycolysis is used by the cytosolic enzyme glycerol-3-phosphate dehydrogenase [NAD(+)] to synthesize sn-glycerol 3-phosphate. Second, the mitochondrial outer membrane enzyme glycerol-3-phosphate acyltransferase esterifies an acyl-group to the sn-1 position of sn-glycerol 3-phosphate to form 1-acyl-sn-glycerol 3-phosphate (lysophosphatidic acid or LPA). Third, the enzyme 1-acyl-sn-glycerol-3-phosphate acyltransferase converts LPA into phosphatidic acid (PA or 1,2-diacyl-sn-glycerol 3-phosphate) by esterifying an acyl-group to the sn-2 position of the glycerol backbone. PA is then transferred to the inner mitochondrial membrane to continue cardiolipin synthesis. Fourth, magnesium-dependent phosphatidate cytidylyltransferase catalyzes the conversion of PA into CDP-diacylglycerol. Fifth, CDP-diacylglycerol--glycerol-3-phosphate 3-phosphatidyltransferase synthesizes phosphatidylglycerophosphate (PGP). Sixth, phosphatidylglycerophosphatase and protein-tyrosine phosphatase dephosphorylates PGP to form phosphatidylglycerol (PG). Last, cardiolipin synthase catalyzes the synthesis of cardiolipin by transferring a phosphatidyl group from a second CDP-diacylglycerol to PG. It requires a divalent metal cation cofactor.

## Proteins
Glycerol-3-phosphate dehydrogenase [NAD(+)], cytoplasmic (GPD1, P21695); 1-Acyl-sn-glycerol-3-phosphate acyltransferase epsilon (AGPAT5, Q9NUQ2); Phosphatidate cytidylyltransferase 2 (CDS2, O95674); CDP-diacylglycerol--glycerol-3-phosphate 3-phosphatidyltransferase, mitochondrial (PGS1, Q32NB8); Phosphatidylglycerophosphatase and protein-tyrosine phosphatase 1 (PTPMT1, Q8WUK0); Cardiolipin synthase (CRLS1, Q9UJA2); Glycerol-3-phosphate acyltransferase

## Genes in the diagram
GPAM

## Metabolites
CDP-DG(22:5(4Z,7Z,10Z,13Z,16Z)/22:5(7Z,10Z,13Z,16Z,19Z)); Clupanodonoyl-CoA; Coenzyme A; Cytidine monophosphate; Cytidine triphosphate; Dihydroxyacetone phosphate; Glycerol 3-phosphate; Hydrogen Ion; LysoPA(22:5(4Z,7Z,10Z,13Z,16Z)/0:0); NAD; NADH; Osbondoyl-CoA; PA(22:5(4Z,7Z,10Z,13Z,16Z)/22:5(7Z,10Z,13Z,16Z,19Z)); PG(16:0/16:0); PGP(22:5(4Z,7Z,10Z,13Z,16Z)/22:5(7Z,10Z,13Z,16Z,19Z)); Phosphate; Pyrophosphate; Water

## Reactions among these elements
1. Dihydroxyacetone phosphate + NADH => Glycerol 3-phosphate + NAD; catalysed by Glycerol-3-phosphate dehydrogenase [NAD(+)], cytoplasmic (GPD1)
2. Osbondoyl-CoA + Glycerol 3-phosphate => Coenzyme A + LysoPA(22:5(4Z,7Z,10Z,13Z,16Z)/0:0); catalysed by Glycerol-3-phosphate acyltransferase (GPAM)
3. LysoPA(22:5(4Z,7Z,10Z,13Z,16Z)/0:0) + Clupanodonoyl-CoA => PA(22:5(4Z,7Z,10Z,13Z,16Z)/22:5(7Z,10Z,13Z,16Z,19Z)) + Coenzyme A; catalysed by 1-Acyl-sn-glycerol-3-phosphate acyltransferase epsilon (AGPAT5)
4. Cytidine triphosphate + PA(22:5(4Z,7Z,10Z,13Z,16Z)/22:5(7Z,10Z,13Z,16Z,19Z)) => Pyrophosphate + CDP-DG(22:5(4Z,7Z,10Z,13Z,16Z)/22:5(7Z,10Z,13Z,16Z,19Z)); catalysed by Phosphatidate cytidylyltransferase 2 (CDS2)
5. CDP-DG(22:5(4Z,7Z,10Z,13Z,16Z)/22:5(7Z,10Z,13Z,16Z,19Z)) + Glycerol 3-phosphate => PGP(22:5(4Z,7Z,10Z,13Z,16Z)/22:5(7Z,10Z,13Z,16Z,19Z)) + Cytidine monophosphate; catalysed by CDP-diacylglycerol--glycerol-3-phosphate 3-phosphatidyltransferase, mitochondrial (PGS1)

## References
PMID 16678169, PMID 21173190, PMID 22409430, PMID 18238778, PMID 16460752, PMID 24549054, PMID 7772607, PMID 14702039, PMID 17974005